# De Novo Triacylglycerol Biosynthesis TG(19:0/21:0/12:0) (SMP0108244, PW109286)

Organism: Bos taurus
Category: Metabolic

## Summary
A triglyceride (TG, triacylglycerol, TAG, or triacylglyceride) is an ester derived from glycerol and three fatty acids. Triglycerides are the main constituents of body fat in humans and other animals, as well as vegetable fat. They are also present in the blood to enable the bidirectional transference of adipose fat and blood glucose from the liver, and are a major component of human skin oils (Wikipedia). De novo biosynthesis of triglycerides is also known as the phosphatidic acid pathway, and it is mainly associated with the liver and adipose tissue. All membrane-localized enzymes are coloured dark green in the image. First, dihydroxyacetone phosphate (or glycerone phosphate) from glycolysis is used by the cytosolic enzyme glycerol-3-phosphate dehydrogenase [NAD(+)] to synthesize sn-glycerol 3-phosphate. Second, the mitochondrial outer membrane enzyme glycerol-3-phosphate acyltransferase esterifies an acyl-group to the sn-1 position of sn-glycerol 3-phosphate to form 1-acyl-sn-glycerol 3-phosphate (lysophosphatidic acid or LPA). The next three steps are localized to the endoplasmic reticulum membrane. The enzyme 1-acyl-sn-glycerol-3-phosphate acyltransferase converts LPA into phosphatidic acid (1,2-diacyl-sn-glycerol 3-phosphate) by esterifying an acyl-group to the sn-2 position of the glycerol backbone. Next, magnesium-dependent phosphatidate phosphatase catalyzes the conversion of phosphatidic acid into diacylglycerol. Last, the enzyme diacylglycerol O-acyltransferase synthesizes triacylglycerol from diacylglycerol and a fatty acyl-CoA.

## Proteins
Glycerol-3-phosphate dehydrogenase [NAD(+)], cytoplasmic (GPD1, Q5EA88); Dihydroxyacetone phosphate acyltransferase (GNPAT, A4IF87); Lipin 1 (LPIN1, E1BPE8); Diacylglycerol O-acyltransferase 1 (DGAT1, Q8MK44); 1-acyl-sn-glycerol-3-phosphate acyltransferase alpha (AGPAT1, Q95JH2)

## Metabolites
Coenzyme A; DG(19:0/21:0/0:0); Dihydroxyacetone phosphate; Glycerol 3-phosphate; Heneicosanoyl-CoA; Hydrogen Ion; LPA(19:0/0:0); Lauroyl-CoA; NAD; NADH; Nonadecanoyl-CoA; PA(19:0/21:0); Phosphate; TG(19:0/21:0/12:0); Water

## Reactions
1. NADH + Dihydroxyacetone phosphate + Hydrogen Ion => NAD + Glycerol 3-phosphate; catalyst: Glycerol-3-phosphate dehydrogenase [NAD(+)], cytoplasmic (GPD1)
2. Nonadecanoyl-CoA + Glycerol 3-phosphate => Coenzyme A + LPA(19:0/0:0); catalyst: Dihydroxyacetone phosphate acyltransferase (GNPAT)
3. Transport: LPA(19:0/0:0) [Mitochondrial Outer Membrane] => LPA(19:0/0:0) [Endoplasmic Reticulum Membrane]
4. Heneicosanoyl-CoA + LPA(19:0/0:0) => Coenzyme A + PA(19:0/21:0); catalyst: 1-acyl-sn-glycerol-3-phosphate acyltransferase alpha (AGPAT1)
5. Water + PA(19:0/21:0) => DG(19:0/21:0/0:0) + Phosphate; catalyst: Lipin 1 (LPIN1)
6. DG(19:0/21:0/0:0) + Lauroyl-CoA => Coenzyme A + TG(19:0/21:0/12:0); catalyst: Diacylglycerol O-acyltransferase 1 (DGAT1)

## Linked pathways
Glycolysis via Dihydroxyacetone phosphate